Lactobacillus rhamnosus strain Lrh6 (Tjmoutinho/Lactobacillus): D-Glutamine and D-glutamate metabolism
Organism: Lacticaseibacillus rhamnosus
3 reactions and 3 genes.
The model file names no subsystems; reactions are grouped by the subsystem or pathway that their identifiers have in BiGG, VMH, KEGG or MetaCyc, so a group may be only a fragment of its pathway.

1. glutamate racemase, EC 5.1.1.3
   L-Glutamate <-> D-Glutamate  (cytosol)
   Genes: 47715_._153_._peg_._1454 or 47715_._153_._peg_._376

2. UDP-N-acetylmuramoyl-L-alanine:D-glutamate ligase(ADP-forming), EC 6.3.2.9
   ATP + D-Glutamate + UDP-N-acetylmuramoyl-L-alanine -> ADP + Phosphate + H+ + UDP-N-acetylmuramoyl-L-alanyl-D-glutamate  (cytosol)
   Genes: 47715_._153_._peg_._1705

3. UDP-N-acetylmuramate:L-alanine ligase (ADP-forming), EC 6.3.2.8
   ATP + L-Alanine + UDP-MurNAc -> ADP + Phosphate + H+ + UDP-N-acetylmuramoyl-L-alanine  (cytosol)

Genes: 47715_._153_._peg_._1705, 47715_._153_._peg_._1454, 47715_._153_._peg_._376